De Novo Triacylglycerol Biosynthesis TG(18:0/14:1(9Z)/16:1(9Z)) (PW170239)

Organism: Rattus norvegicus
Category: Metabolic
Propagated by homology from PW019275

Description
A triglyceride (TG, triacylglycerol, TAG, or triacylglyceride) is an ester derived from glycerol and three fatty acids. Triglycerides are the main constituents of body fat in humans and other animals, as well as vegetable fat. They are also present in the blood to enable the bidirectional transference of adipose fat and blood glucose from the liver, and are a major component of human skin oils. (Wikipedia) De novo biosynthesis of triglycerides is also known as the phosphatidic acid pathway, and it is mainly associated with the liver and adipose tissue. All membrane-localized enzymes are coloured dark green in the image. First, dihydroxyacetone phosphate (or glycerone phosphate) from glycolysis is used by the cytosolic enzyme glycerol-3-phosphate dehydrogenase [NAD(+)] to synthesize sn-glycerol 3-phosphate. Second, the mitochondrial outer membrane enzyme glycerol-3-phosphate acyltransferase esterifies an acyl-group to the sn-1 position of sn-glycerol 3-phosphate to form 1-acyl-sn-glycerol 3-phosphate (lysophosphatidic acid or LPA). The next three steps are localized to the endoplasmic reticulum membrane. The enzyme 1-acyl-sn-glycerol-3-phosphate acyltransferase converts LPA into phosphatidic acid (1,2-diacyl-sn-glycerol 3-phosphate) by esterifying an acyl-group to the sn-2 position of the glycerol backbone. Next, magnesium-dependent phosphatidate phosphatase catalyzes the conversion of phosphatidic acid into diacylglycerol. Last, the enzyme diacylglycerol O-acyltransferase synthesizes triacylglycerol from diacylglycerol and a fatty acyl-CoA.

Reactions among these elements
1. Dihydroxyacetone phosphate + NADH => Glycerol 3-phosphate + NAD; catalysed by Glycerol-3-phosphate dehydrogenase [NAD(+)], cytoplasmic
2. Stearoyl-CoA + Glycerol 3-phosphate => Coenzyme A + LysoPA(18:0/0:0); catalysed by Glycerol-3-phosphate acyltransferase (Gpat2), glycerol-3-phosphate acyltransferase
3. LysoPA(18:0/0:0) + Myristoleoyl-CoA => Coenzyme A + PA(18:0/14:1(9Z)); catalysed by 1-Acyl-sn-glycerol-3-phosphate acyltransferase
4. PA(18:0/14:1(9Z)) + Water => DG(18:0/14:1(9Z)/0:0) + Phosphate; catalysed by Phosphatidate phosphatase
5. DG(18:0/14:1(9Z)/0:0) + Palmitoleyl-CoA => TG(18:0/14:1(9Z)/16:1(9Z)) + Coenzyme A; catalysed by Diacylglycerol O-acyltransferase

Proteins
Glycerol-3-phosphate dehydrogenase [NAD(+)], cytoplasmic (Gpd1, Q5I0F4)

Metabolites
Coenzyme A; DG(18:0/14:1(9Z)/0:0); Dihydroxyacetone phosphate; Glycerol 3-phosphate; Hydrogen Ion; LysoPA(18:0/0:0); Myristoleoyl-CoA; NAD; NADH; PA(18:0/14:1(9Z)); Palmitoleyl-CoA; Phosphate; Stearoyl-CoA; TG(18:0/14:1(9Z)/16:1(9Z)); Water